Generated by homology with MetaCyc database (JunGeng/Microbiota-D3): CDP-archaeol biosynthesis
Organism: Methanobrevibacter smithii ATCC 35061
5 reactions and 5 genes.

1. glycerol-1-phosphate dehydrogenase, EC 1.1.1.261
   glycerone phosphate + NADH-P-OR-NOP + H+ => NAD(P)+ + sn-glycerol 1-phosphate  (system)
   Genes: MSM_RS01400

2. phosphoglycerol geranylgeranyltransferase, EC 2.5.1.41
   geranylgeranyl diphosphate + sn-glycerol 1-phosphate => diphosphate + 3-(O-geranylgeranyl)-sn-glycerol 1-phosphate  (system)
   Genes: MSM_RS00605

3. geranylgeranylglycerol-phosphate geranylgeranyltransferase, EC 2.5.1.42
   geranylgeranyl diphosphate + 3-(O-geranylgeranyl)-sn-glycerol 1-phosphate => 2,3-bis-O-(geranylgeranyl)-sn-glycerol 1-phosphate + diphosphate  (system)
   Genes: MSM_RS04740

4. unsaturated CDP-archaeol synthase, EC 2.7.7.67
   2,3-bis-O-(geranylgeranyl)-sn-glycerol 1-phosphate + CTP + H+ => unsaturated CDP-archaeol + diphosphate  (system)
   Genes: MSM_RS04250

5. 2,3-bis-O-(geranylgeranyl)-sn-glycerol 1-phosphate reductase;2,3-di-O-geranylgeranyl-sn-glycerol 1-phosphate reductase, EC 1.3.7.11
   2,3-bis-O-(geranylgeranyl)-sn-glycerol 1-phosphate + 16 H+ + 16 Reduced-ferredoxins => 2,3-bis-O-phytanyl-sn-glycerol 1-phosphate + 16 Oxidized-ferredoxins  (system)
   Genes: MSM_RS08510

Genes: MSM_RS04250, MSM_RS08510, MSM_RS04740, MSM_RS00605, MSM_RS01400